Polaromonas sp. JS666 SEED model (ModelSEED/ProjectNotebooks): Pyrimidine utilization
Organism: Polaromonas sp. JS666
4 reactions and 2 genes.

- H2O + Dihydrothymine ⇌ H+ + 3-Ureidoisobutyrate in the cytosol. 5,6-Dihydrothymine amidohydrolase (EC 3.5.2.2), encoded by peg.2188.
- H2O + 2 H+ + 3-Ureidoisobutyrate → CO2 + NH3 + 3-Aminoisobutanoate in the cytosol. 3-Ureidoisobutyrate amidohydrolase (EC 3.5.1.6), encoded by peg.4382.
- H2O + Hydrouracil → H+ + 3-Ureidopropanoate in the cytosol. 5,6-Dihydrouracil amidohydrolase (EC 3.5.2.2), encoded by peg.2188.
- H2O + 2 H+ + 3-Ureidopropanoate → CO2 + NH3 + beta-Alanine in the cytosol. N-Carbamoyl-beta-alanine amidohydrolase (EC 3.5.1.6), encoded by peg.4382.